Pathway: O-Antigen nucleotide sugar biosynthesis - Neisseria meningitidis alpha710 (serogroup B)
KEGG pathway nmp00541
Organism: Neisseria meningitidis alpha710 (serogroup B) (Prokaryotes > Bacteria > Betaproteobacteria > Neisseria)
Derived from the reference map by orthology, which does not show that the pathway is active here.
Class: Metabolism > Glycan biosynthesis and metabolism

ADP-LDmanHep biosynthesis, sedoheptulose-7P => ADP-LDmanHep (module M00064, complete in this genome):
(1) Sedoheptulose 7-phosphate <=> D-glycero-beta-D-manno-Heptose 7-phosphate (R05645, EC 5.3.1.28). Catalysed by D-sedoheptulose 7-phosphate isomerase: gmhA (NMBB_2404).
(2) D-glycero-beta-D-manno-Heptose 7-phosphate => D-glycero-beta-D-manno-Heptose 1,7-bisphosphate. ATP + D-glycero-beta-D-manno-Heptose 7-phosphate <=> ADP + D-glycero-beta-D-manno-Heptose 1,7-bisphosphate (R05646, EC 2.7.1.167). Catalysed by D-glycero-beta-D-manno-heptose-7-phosphate kinase: NMBB_0926.
(3) D-glycero-beta-D-manno-Heptose 1,7-bisphosphate => D-glycero-beta-D-manno-Heptose 1-phosphate. D-glycero-beta-D-manno-Heptose 1,7-bisphosphate + H2O <=> D-glycero-beta-D-manno-Heptose 1-phosphate + Orthophosphate (R05647, EC 3.1.3.82). Catalysed by D-glycero-D-manno-heptose 1,7-bisphosphate phosphatase: NMBB_2329.
(4) D-glycero-beta-D-manno-Heptose 1-phosphate => ADP-D-glycero-beta-D-manno-heptose. ATP + D-glycero-beta-D-manno-Heptose 1-phosphate <=> Diphosphate + ADP-D-glycero-beta-D-manno-heptose (R05644, EC 2.7.7.70). Catalysed by D-glycero-beta-D-manno-heptose 1-phosphate adenylyltransferase: aut (NMBB_2388).
(5) ADP-D-glycero-beta-D-manno-heptose <=> ADP-L-glycero-beta-D-manno-heptose (R05176, EC 5.1.3.20). Catalysed by ADP-L-glycero-D-manno-heptose 6-epimerase: NMBB_0930.

CMP-KDO biosynthesis, ribulose-5P => CMP-KDO (module M00063, complete in this genome):
(1) D-Ribulose 5-phosphate <=> D-Arabinose 5-phosphate. D-Arabinose 5-phosphate <=> D-Ribulose 5-phosphate (R01530, EC 5.3.1.13). Catalysed by arabinose-5-phosphate isomerase: NMBB_0393.
(2) D-Arabinose 5-phosphate => 3-Deoxy-D-manno-octulosonate 8-phosphate. 3-Deoxy-D-manno-octulosonate 8-phosphate + Orthophosphate <=> Phosphoenolpyruvate + D-Arabinose 5-phosphate + H2O (R03254, EC 2.5.1.55). Catalysed by 2-dehydro-3-deoxyphosphooctonate aldolase (KDO 8-P synthase): NMBB_1411.
(3) 3-Deoxy-D-manno-octulosonate 8-phosphate => 3-Deoxy-D-manno-octulosonate. 3-Deoxy-D-manno-octulosonate 8-phosphate + H2O <=> 3-Deoxy-D-manno-octulosonate + Orthophosphate (R03350, EC 3.1.3.45). Catalysed by 3-deoxy-D-manno-octulosonate 8-phosphate phosphatase (KDO 8-P phosphatase): NMBB_0394.
(4) 3-Deoxy-D-manno-octulosonate => CMP-3-deoxy-D-manno-octulosonate. CTP + 3-Deoxy-D-manno-octulosonate <=> Diphosphate + CMP-3-deoxy-D-manno-octulosonate (R03351, EC 2.7.7.38). Catalysed by 3-deoxy-manno-octulosonate cytidylyltransferase (CMP-KDO synthetase): NMBB_0755.

dTDP-L-Rha biosynthesis, Glc-1P => dTDP-L-Rha (module M00793, complete in this genome):
(1) D-Glucose 1-phosphate => dTDP-glucose. dTTP + D-Glucose 1-phosphate <=> Diphosphate + dTDP-glucose (R02328, EC 2.7.7.24). Catalysed by glucose-1-phosphate thymidylyltransferase: NMBB_0068, NMBB_0084.
(2) dTDP-glucose => dTDP-4-oxo-6-deoxy-D-glucose. dTDP-glucose <=> dTDP-4-oxo-6-deoxy-D-glucose + H2O (R06513, EC 4.2.1.46). Catalysed by dTDP-glucose 4,6-dehydratase: NMBB_0069, NMBB_0083.
(3) dTDP-4-oxo-6-deoxy-D-glucose <=> dTDP-4-dehydro-beta-L-rhamnose (R06514, EC 5.1.3.13). Catalysed by dTDP-4-dehydrorhamnose 3,5-epimerase: NMBB_0067, NMBB_0085.
(4) dTDP-4-dehydro-beta-L-rhamnose => dTDP-L-rhamnose. dTDP-L-rhamnose + NADP+ <=> dTDP-4-dehydro-beta-L-rhamnose + NADPH + H+ (R02777, EC 1.1.1.133). Catalysed by dTDP-4-dehydrorhamnose reductase: NMBB_0853.

CMP-Neu5Ac biosynthesis, bacteria, UDP-GlcNAc => CMP-Neu5Ac (module M00922, complete in this genome):
(1) UDP-N-acetyl-alpha-D-glucosamine => N-Acetyl-D-mannosamine. UDP-N-acetyl-alpha-D-glucosamine + H2O <=> N-Acetyl-D-mannosamine + UDP (R00414, EC 3.2.1.183). Catalysed by UDP-N-acetylglucosamine 2-epimerase (hydrolysing): NMBB_0074.
(2) N-Acetyl-D-mannosamine => N-Acetylneuraminate. N-Acetylneuraminate + Orthophosphate <=> N-Acetyl-D-mannosamine + Phosphoenolpyruvate + H2O (R01804, EC 2.5.1.56). Catalysed by N-acetylneuraminate synthase: siaC (NMBB_0073).
(3) N-Acetylneuraminate <=> CMP-N-acetylneuraminate. CTP + N-Acetylneuraminate <=> Diphosphate + CMP-N-acetylneuraminate (R01117, EC 2.7.7.43). Catalysed by N-acylneuraminate cytidylyltransferase: siaB (NMBB_0073A).

GDP-DDmanHep biosynthesis, sedoheptulose-7P => GDP-DDmanHep (module M01028, partly present):
(1) Sedoheptulose 7-phosphate <=> D-glycero-alpha-D-manno-Heptose 7-phosphate (R09769, EC 5.3.1.28). Catalysed by D-sedoheptulose 7-phosphate isomerase: gmhA.
(2) D-glycero-alpha-D-manno-Heptose 7-phosphate => D-glycero-alpha-D-manno-Heptose 1,7-bisphosphate. Reaction R09770. No gene is listed for this step.
(3) D-glycero-alpha-D-manno-Heptose 1,7-bisphosphate => D-glycero-alpha-D-manno-Heptose 1-phosphate. D-glycero-alpha-D-manno-Heptose 1,7-bisphosphate + H2O <=> D-glycero-alpha-D-manno-Heptose 1-phosphate + Orthophosphate (R09771, EC 3.1.3.83). Catalysed by D-glycero-D-manno-heptose 1,7-bisphosphate phosphatase: NMBB_2329.
(4) D-glycero-alpha-D-manno-Heptose 1-phosphate => GDP-D-glycero-alpha-D-manno-heptose. Reaction R09772. No gene is listed for this step.

Further reactions:
- UDP-N-acetyl-alpha-D-glucosamine => UDP-2-acetamido-4-dehydro-2,6-dideoxyglucose. UDP-N-acetyl-alpha-D-glucosamine <=> UDP-2-acetamido-4-dehydro-2,6-dideoxyglucose + H2O (R10266, EC 4.2.1.135). Catalysed by UDP-N-acetylglucosamine 4,6-dehydratase: NMBB_2079.
- N-Acetyl-D-mannosamine 6-phosphate <=> N-Acetylneuraminate 9-phosphate. N-Acetylneuraminate 9-phosphate + Orthophosphate <=> N-Acetyl-D-mannosamine 6-phosphate + Phosphoenolpyruvate + H2O (R04435, EC 2.5.1.56). Catalysed by N-acetylneuraminate synthase: siaC.
- CDP-4-dehydro-6-deoxy-D-glucose => CDP-4-dehydro-3,6-dideoxy-D-glucose. CDP-4-dehydro-3,6-dideoxy-D-glucose + NAD+ + H2O <=> CDP-4-dehydro-6-deoxy-D-glucose + NADH + H+ (R03391, EC 1.17.1.1). Catalysed by CDP-4-dehydro-6-deoxyglucose reductase, E3: NMBB_1504.
- CDP-4-dehydro-6-deoxy-D-glucose => CDP-4-dehydro-3,6-dideoxy-D-glucose. CDP-4-dehydro-3,6-dideoxy-D-glucose + NADP+ + H2O <=> CDP-4-dehydro-6-deoxy-D-glucose + NADPH + H+ (R03392, EC 1.17.1.1). Catalysed by CDP-4-dehydro-6-deoxyglucose reductase, E3: NMBB_1504.
- N-Glycoloyl-neuraminate <=> CMP-N-glycoloylneuraminate. CTP + N-Glycoloyl-neuraminate <=> Diphosphate + CMP-N-glycoloylneuraminate (R04215, EC 2.7.7.43). Catalysed by N-acylneuraminate cytidylyltransferase: siaB.
- D-Glucose 1-phosphate <=> UDP-glucose. UTP + D-Glucose 1-phosphate <=> Diphosphate + UDP-glucose (R00289, EC 2.7.7.9). Catalysed by UTP--glucose-1-phosphate uridylyltransferase: NMBB_0713.
- N-Acetyl-alpha-D-glucosamine 1-phosphate => UDP-N-acetyl-alpha-D-glucosamine. UTP + N-Acetyl-alpha-D-glucosamine 1-phosphate <=> Diphosphate + UDP-N-acetyl-alpha-D-glucosamine (R00416, EC 2.7.7.23). Catalysed by bifunctional UDP-N-acetylglucosamine pyrophosphorylase / glucosamine-1-phosphate N-acetyltransferase: glmU (NMBB_0044).

Compounds on the reference map, across all species:
UDP-glucose; UDP-N-acetyl-alpha-D-glucosamine; GDP-mannose; D-Glucose 1-phosphate; CMP-N-acetylneuraminate; UDP-glucuronate; D-Ribulose 5-phosphate; UDP-N-acetyl-D-galactosamine; N-Acetylneuraminate; D-Mannose 6-phosphate; GDP-L-fucose; CDP-glucose; D-Mannose 1-phosphate; N-Acetyl-D-mannosamine; dTDP-4-dehydro-beta-L-rhamnose; dTDP-glucose; Ferricytochrome b5; Ferrocytochrome b5; D-Arabinose 5-phosphate; UDP-N-acetyl-D-mannosamine; 3-Deoxy-D-manno-octulosonate; CDP-4-dehydro-6-deoxy-D-glucose; GDP-4-dehydro-6-deoxy-D-mannose; CDP-abequose; UDP-L-rhamnose; UDP-L-iduronate; GDP-6-deoxy-D-talose; GDP-6-deoxy-D-mannose; dTDP-6-deoxy-beta-L-talose; dTDP-L-rhamnose; N-Glycoloyl-neuraminate; CDP-3,6-dideoxy-D-glucose; CDP-3,6-dideoxy-D-mannose; CMP-N-glycoloylneuraminate; UDP-4-dehydro-6-deoxy-D-glucose; CMP-3-deoxy-D-manno-octulosonate; N-Acetyl-D-mannosamine 6-phosphate; dTDP-4-amino-4,6-dideoxy-D-glucose; CDP-4-dehydro-3,6-dideoxy-D-glucose; dTDP-4-amino-4,6-dideoxy-D-galactose; 3-Deoxy-D-manno-octulosonate 8-phosphate; N-Acetyl-alpha-D-glucosamine 1-phosphate; UDP-N-acetyl-2-amino-2-deoxy-D-glucuronate; UDP-2-acetamido-4-dehydro-2,6-dideoxyglucose; UDP-2-acetamido-4-amino-2,4,6-trideoxy-alpha-D-glucose; Sedoheptulose 7-phosphate; dTDP-4-acetamido-4,6-dideoxy-D-glucose; UDP-N-acetyl-D-mannosaminouronate; N-Acetylneuraminate 9-phosphate; ADP-D-glycero-beta-D-manno-heptose; ADP-L-glycero-beta-D-manno-heptose; dTDP-D-fucose; D-glycero-beta-D-manno-Heptose 7-phosphate; D-glycero-beta-D-manno-Heptose 1-phosphate; D-glycero-beta-D-manno-Heptose 1,7-bisphosphate; dTDP-4-oxo-6-deoxy-D-glucose; dTDP-3-oxo-6-deoxy-D-glucose; dTDP-3-amino-3,6-dideoxy-D-glucose; UDP-N-acetyl-D-galactosaminuronic acid; UDP-L-Ara4N; UDP-L-Ara4FN; UDP-L-Ara4O; Undecaprenyl phosphate alpha-L-Ara4FN; Undecaprenyl phosphate alpha-L-Ara4N; CDP-4-dehydro-3,6-dideoxy-D-glucose epimer; CDP-ascarylose; UDP-4-keto-rhamnose; UDP-2,3-diacetamido-2,3-dideoxy-alpha-D-glucuronate; UDP-2,3-diacetamido-2,3-dideoxy-alpha-D-mannuronate; UDP-2-acetamido-2,6-dideoxy-beta-L-arabino-hexos-4-ulose; D-glycero-alpha-D-manno-Heptose 7-phosphate; D-glycero-alpha-D-manno-Heptose 1,7-bisphosphate; D-glycero-alpha-D-manno-Heptose 1-phosphate; GDP-D-glycero-alpha-D-manno-heptose; dTDP-3-amino-3,6-dideoxy-alpha-D-galactopyranose; dTDP-3-dehydro-6-deoxy-alpha-D-galactopyranose; UDP-4-amino-4,6-dideoxy-N-acetyl-beta-L-altrosamine; UDP-2,4-bis(acetamido)-2,4,6-trideoxy-beta-L-altropyranose; 2,4-Bis(acetamido)-2,4,6-trideoxy-beta-L-altropyranose; Pseudaminic acid; CMP-pseudaminic acid; dTDP-3-acetamido-3,6-dideoxy-alpha-D-galactopyranose; UDP-N,N'-diacetylbacillosamine; UDP-2-acetamido-3-amino-2,3-dideoxy-alpha-D-glucuronate; UDP-2-acetamido-2-deoxy-alpha-D-ribo-hex-3-uluronate; dTDP-4-acetamido-4,6-dideoxy-alpha-D-galactose; N,N'-Diacetyllegionaminate; CMP-N,N'-diacetyllegionaminate; 2,4-Diacetamido-2,4,6-trideoxy-D-mannopyranose; GDP-4-dehydro-3,6-dideoxy-alpha-D-mannose; GDP-beta-L-colitose; GDP-4-amino-4,6-dideoxy-alpha-D-mannose; GDP-4-acetamido-4,6-dideoxy-alpha-D-mannose; dTDP-alpha-D-fucofuranose; UDP-2-acetamido-2,6-dideoxy-beta-L-talose; UDP-2-acetamido-2,6-dideoxy-beta-L-lyxo-4-hexulose; UDP-N-acetyl-beta-L-fucosamine; 3-Deoxy-D-glycero-D-galacto-non-2-ulopyranosonate; 3-Deoxy-D-glycero-D-galacto-non-2-ulopyranosonate 9-phosphate; CMP-3-deoxy-D-glycero-D-galacto-non-2-ulopyranosonate; UDP-2-acetamido-2-deoxy-alpha-D-galacturonamide; UDP-2,3-dideoxy-2-acetamido-3-acetamidino-alpha-D-mannuronic acid; UDP-2-acetamido-4-(D-alanylamino)-2,4,6-trideoxy-alpha-D-glucopyranose; UDP-2-acetamido-4-(D-alanylamino)-2,4,6-trideoxy-alpha-D-mannopyranose; 2-Acetamido-4-(D-alanylamino)-2,4,6-trideoxy-D-mannopyranose; 5-N-Acetyl-7-N-(D-alanyl)-legionaminic acid; CMP-5-N-acetyl-7-N-(D-alanyl)-legionaminic acid; UDP-2,4-diacetamido-2,4,6-trideoxy-beta-L-idose; UDP-2,4-diacetamido-2,4,6-trideoxy-beta-L-gulose; 2,4-Diacetamido-2,4,6-trideoxy-beta-L-gulose; 5,7-Diacetamido-3,5,7,9-tetradeoxy-L-glycero-D-galacto-non-2-ulosonic acid; CMP-5,7-diacetamido-3,5,7,9-tetradeoxy-L-glycero-D-galacto-non-2-ulosonic acid; dTDP-3-acetamido-3,6-dideoxy-alpha-D-glucose; UDP-2-acetamido-2,6-dideoxy-alpha-D-galactose; UDP-2-acetamido-2,6-dideoxy-alpha-D-glucose; UDP-2,6-dideoxy-2-acetamidino-beta-L-galactose; UDP-4-amino-4,6-dideoxy-N-acetyl-beta-L-idosamine; GDP-N-formyl-alpha-D-perosamine; UDP-2-acetamido-4-amino-2,4,6-trideoxy-D-galactose; UDP-2-acetamido-2-deoxy-L-altruronic acid; UDP-N-acetyl-alpha-D-xylosamine; UDP-yelosamine

Modules complete in this genome:
- CMP-KDO biosynthesis, ribulose-5P => CMP-KDO (M00063)
- ADP-LDmanHep biosynthesis, sedoheptulose-7P => ADP-LDmanHep (M00064)
- dTDP-L-Rha biosynthesis, Glc-1P => dTDP-L-Rha (M00793)
- CMP-Neu5Ac biosynthesis, bacteria, UDP-GlcNAc => CMP-Neu5Ac (M00922)

Related pathways:
- Pentose phosphate pathway; Fructose and mannose metabolism; Amino sugar and nucleotide sugar metabolism; Lipopolysaccharide biosynthesis
